EMBL GEMs Fusobacterium russii ATCC 25533 593A: Purine and Pyrimidine Biosynthesis
Organism: Fusobacterium russii ATCC 25533 593A
21 reactions and 21 genes.
The model file names no subsystems; reactions are grouped by the subsystem or pathway that their identifiers have in BiGG, VMH, KEGG or MetaCyc, so a group may be only a fragment of its pathway.

1. Adenylosuccinate synthase (ADSS), EC 6.3.4.4
   L-Aspartate + GTP + IMP → N6-(1,2-Dicarboxyethyl)-AMP + GDP + 2 H+ + Phosphate  (cytosol)
   Genes: WP_022818811.1

2. Adenylsuccinate lyase (ADSL1r), EC 4.3.2.2
   N6-(1,2-Dicarboxyethyl)-AMP ⇌ AMP + Fumarate  (cytosol)
   Genes: WP_022819440.1

3. Adenylosuccinate lyase (ADSL2r), EC 4.3.2.2
   (S)-2-[5-Amino-1-(5-phospho-D-ribosyl)imidazole-4-carboxamido]succinate ⇌ 5-Amino-1-(5-Phospho-D-ribosyl)imidazole-4-carboxamide + Fumarate  (cytosol)
   Genes: WP_022819440.1

4. Phosphoribosylaminoimidazolecarboxamide formyltransferase (AICART), EC 2.1.2.3
   10-Formyltetrahydrofolate + 5-Amino-1-(5-Phospho-D-ribosyl)imidazole-4-carboxamide ⇌ 5-Formamido-1-(5-phospho-D-ribosyl)imidazole-4-carboxamide + 5,6,7,8-Tetrahydrofolate  (cytosol)
   Genes: WP_026338986.1

5. IMP cyclohydrolase (IMPC), EC 3.5.4.10
   H2O + IMP ⇌ 5-Formamido-1-(5-phospho-D-ribosyl)imidazole-4-carboxamide  (cytosol)
   Genes: WP_026338986.1

6. Phosphoribosylglycinamide formyltransferase (GARFT), EC 2.1.2.2
   10-Formyltetrahydrofolate + N1-(5-Phospho-D-ribosyl)glycinamide ⇌ N2-Formyl-N1-(5-phospho-D-ribosyl)glycinamide + H+ + 5,6,7,8-Tetrahydrofolate  (cytosol)
   Genes: WP_022819455.1

7. Phosphoribosylformylglycinamidine synthase (PRFGS), EC 6.3.5.3
   ATP + N2-Formyl-N1-(5-phospho-D-ribosyl)glycinamide + L-Glutamine + H2O → ADP + 2-(Formamido)-N1-(5-phospho-D-ribosyl)acetamidine + L-Glutamate + H+ + Phosphate  (cytosol)
   Genes: WP_022819460.1

8. Phosphoribosylaminoimidazole synthase (PRAIS), EC 6.3.3.1
   ATP + 2-(Formamido)-N1-(5-phospho-D-ribosyl)acetamidine → ADP + 5-amino-1-(5-phospho-D-ribosyl)imidazole + 2 H+ + Phosphate  (cytosol)
   Genes: WP_022819456.1

9. Fumarate dependent DHORD (DHORDfum), EC 1.3.98.1
   (S)-Dihydroorotate + Fumarate → Orotate + Succinate  (cytosol)
   Genes: WP_022820104.1

10. Orotate phosphoribosyltransferase (ORPT), EC 2.4.2.10
   Orotidine 5'-phosphate + Diphosphate ⇌ Orotate + 5-Phospho-alpha-D-ribose 1-diphosphate  (cytosol)
   Genes: WP_026338961.1

11. Glutamine phosphoribosyldiphosphate amidotransferase (GLUPRT), EC 2.4.2.14
   L-Glutamine + H2O + 5-Phospho-alpha-D-ribose 1-diphosphate → L-Glutamate + Diphosphate + 5-Phospho-beta-D-ribosylamine  (cytosol)
   Genes: WP_022819457.1

12. Phosphoribosylglycinamide synthase (PRAGSr), EC 6.3.4.13
   ATP + Glycine + 5-Phospho-beta-D-ribosylamine ⇌ ADP + N1-(5-Phospho-D-ribosyl)glycinamide + H+ + Phosphate  (cytosol)
   Genes: WP_022819453.1

13. Aspartate carbamoyltransferase (ASPCT), EC 2.1.3.2
   L-Aspartate + Carbamoyl phosphate → N-Carbamoyl-L-aspartate + H+ + Phosphate  (cytosol)
   Genes: WP_022819267.1

14. Dihydroorotase (DHORTS), EC 3.5.2.3
   (S)-Dihydroorotate + H2O ⇌ N-Carbamoyl-L-aspartate + H+  (cytosol)
   Genes: WP_022818835.1 or WP_022819268.1

15. Dihydoorotic acid dehydrogenase  irreversible (DHORDi), EC 1.3.99.11
   (S)-Dihydroorotate + O2 → Hydrogen peroxide + Orotate  (cytosol)
   Genes: WP_022819381.1 or WP_022820104.1 or (WP_022819271.1 and WP_022819272.1)

16. IMP dehydrogenase (IMPD), EC 1.1.1.205
   H2O + IMP + NAD+ → H+ + NADH + Xanthosine 5'-phosphate  (cytosol)
   Genes: WP_022818801.1

17. GMP synthase (GMPS), EC 6.3.5.2
   ATP + Ammonium + Xanthosine 5'-phosphate → AMP + GMP + 2 H+ + Diphosphate  (cytosol)
   Genes: WP_022820229.1

18. Guanylate kinase  GMPdATP (GK2), EC 2.7.4.8
   DATP + GMP ⇌ DADP + GDP  (cytosol)
   Genes: WP_022819899.1

19. GMP synthase (GMPS2), EC 6.3.5.2
   ATP + L-Glutamine + H2O + Xanthosine 5'-phosphate → AMP + L-Glutamate + GMP + 2 H+ + Diphosphate  (cytosol)
   Genes: WP_022820229.1

20. Orotidine-5'-phosphate decarboxylase (OMPDC), EC 4.1.1.23
   H+ + Orotidine 5'-phosphate → CO2 + UMP  (cytosol)
   Genes: WP_022819273.1

21. Phosphoribosylaminoimidazolesuccinocarboxamide synthase (PRASCSi), EC 6.3.2.6
   5-amino-1-(5-phospho-D-ribosyl)imidazole-4-carboxylate + L-Aspartate + ATP → (S)-2-[5-Amino-1-(5-phospho-D-ribosyl)imidazole-4-carboxamido]succinate + ADP + H+ + Phosphate  (cytosol)
   Genes: WP_022819458.1

Genes: WP_022819440.1, WP_022818811.1, WP_026338986.1, WP_022819267.1, WP_022820104.1, WP_022819381.1, WP_022819271.1, WP_022819272.1, WP_022818835.1, WP_022819268.1, WP_022819455.1, WP_022819899.1, WP_022819457.1, WP_022820229.1, WP_022818801.1, WP_022819273.1, WP_026338961.1, WP_022819453.1, WP_022819456.1, WP_022819458.1, WP_022819460.1